Lipids in an organism or community that the file does not name
Subsystem of 1056 (emmaatlls/git_repository_emma), a genome-scale metabolic model of an organism or community that the file does not name. It holds 10 reactions and 8 genes.
The model file names no subsystems; reactions are grouped by the subsystem or pathway that their identifiers have in BiGG, VMH, KEGG or MetaCyc, so a group may be only a fragment of its pathway.

- Acetyl-CoA + Decanoyl CoA <-> 3-Oxododecanoyl-CoA + Coenzyme A in the cytosol. Acetyl CoA C acyltransferase  decanoyl CoA (EC 2.3.1.16), encoded by LGNGDG_01224. Rhea 31183, 31184; KEGG R04742; MetaNetX MNXR95200.
- Acetyl-CoA + Dodecanoyl CoA n C120CoA <-> 3-Oxotetradecanoyl-CoA + Coenzyme A in the cytosol. Acetyl CoA C acyltransferase  dodecanoyl CoA, encoded by LGNGDG_01224. MetaNetX MNXR95202.
- 2 2-Methylbutanoyl-CoA + O2 -> 2 Trans-2-Methylbut-2-enoyl-CoA + 2 H2O in the cytosol. Acyl CoA dehydrogenase  2 methylbutnoyl CoA (EC 1.3.99.2), encoded by LGNGDG_01897. MetaNetX MNXR95309.
- Decanoyl CoA + Nicotinamide adenine dinucleotide <-> Trans-Dec-2-enoyl-CoA + H+ + Nicotinamide adenine dinucleotide - reduced in the cytosol. Acyl CoA dehydrogenase  decanoyl CoA (EC 1.3.99.3), encoded by LGNGDG_01897 or LGNGDG_04249. MetaNetX MNXR95312.
- Dodecanoyl CoA n C120CoA + Nicotinamide adenine dinucleotide <-> H+ + Nicotinamide adenine dinucleotide - reduced + Trans Dodec 2 enoyl CoA in the cytosol. Acyl CoA dehydrogenase  dodecanoyl CoA, encoded by LGNGDG_01897 or LGNGDG_04249. MetaNetX MNXR95314.
- (S)-3-Hydroxydodecanoyl-CoA <-> H2O + Trans Dodec 2 enoyl CoA in the cytosol. 3 hydroxyacyl CoA dehydratase  3 hydroxydodecanoyl CoA (EC 4.2.1.17, 4.2.1.74), no gene assigned. Rhea 31075, 31076; KEGG R04170; MetaNetX MNXR97890.
- Nicotinamide adenine dinucleotide + Palmitoyl-CoA (n-C16:0CoA) <-> H+ + Trans-Hexadec-2-enoyl-CoA + Nicotinamide adenine dinucleotide - reduced in the cytosol. Acyl-CoA dehydrogenase (hexadecanoyl-CoA), encoded by LGNGDG_01897 or LGNGDG_04249. Rhea 46072, 46073; MetaNetX MNXR95316.
- Acetoacetyl-CoA + H+ + Nicotinamide adenine dinucleotide - reduced <-> S 3 Hydroxybutyryl CoA + Nicotinamide adenine dinucleotide in the cytosol. 3 hydroxyacyl CoA dehydrogenase  acetoacetyl CoA (EC 1.1.1.35), encoded by LGNGDG_01225. Rhea 30799, 30800; KEGG R01975; MetaNetX MNXR100541.
- 3-Hydroxy-2-methylpropanoate + Nicotinamide adenine dinucleotide -> H+ + S Methylmalonate semialdehyde + Nicotinamide adenine dinucleotide - reduced in the cytosol. 3 hydroxyacyl CoA dehydrogenase, encoded by LGNGDG_01225. MetaNetX MNXR100553.
- Acetyl-CoA + 17 H+ + 6 Malonyl CoA + 12 Nicotinamide adenine dinucleotide phosphate - reduced -> 6 CO2 + 7 Coenzyme A + 5 H2O + 12 Nicotinamide adenine dinucleotide phosphate + Tetradecanoate (n-C14:0) in the cytosol. B-ketoacyl synthetase (n-C14:0) (EC 2.3.1.41), encoded by (LGNGDG_00159 and LGNGDG_02605 and LGNGDG_03937) or (LGNGDG_02052 and LGNGDG_02605 and LGNGDG_03937). MetaNetX MNXR100917.

Genes: LGNGDG_01224, LGNGDG_01897, LGNGDG_04249, LGNGDG_01225, LGNGDG_00159, LGNGDG_02605, LGNGDG_03937, LGNGDG_02052